Pathway: Microbial metabolism in diverse environments - Jeongeupia sp. USM3 (part 1 of 2)
KEGG pathway jeu01120
Organism: Jeongeupia sp. USM3 (Prokaryotes > Bacteria > Betaproteobacteria > Jeongeupia)
The steps and any description are KEGG's general ones. This genome's genes are matched to them by orthology.
Only part of this genome's gene assignments is listed here.
Class: Pathway map

[Pentose phosphate pathway (Pentose phosphate cycle) (module M00004, complete in this genome)]
1. beta-D-Glucose 6-phosphate <=> D-Glucono-1,5-lactone 6-phosphate. beta-D-Glucose 6-phosphate + NADP+ <=> D-Glucono-1,5-lactone 6-phosphate + NADPH + H+ (R02736, EC 1.1.1.363, 1.1.1.49). Catalysed by glucose-6-phosphate 1-dehydrogenase: BJP62_16300. Alternatively: beta-D-Glucose 6-phosphate + NAD+ <=> D-Glucono-1,5-lactone 6-phosphate + NADH + H+ (R10907, EC 1.1.1.363). Catalysed by glucose-6-phosphate 1-dehydrogenase: BJP62_16300.
2. D-Glucono-1,5-lactone 6-phosphate <=> 6-Phospho-D-gluconate. D-Glucono-1,5-lactone 6-phosphate + H2O <=> 6-Phospho-D-gluconate (R02035, EC 3.1.1.31). Catalysed by 6-phosphogluconolactonase: BJP62_16295; 6-phosphogluconolactonase: BJP62_06225.
3. 6-Phospho-D-gluconate <=> D-Ribulose 5-phosphate. 6-Phospho-D-gluconate + NADP+ <=> D-Ribulose 5-phosphate + CO2 + NADPH + H+ (R01528, EC 1.1.1.44). Catalysed by 6-phosphogluconate dehydrogenase: BJP62_12115. Alternatively: 6-Phospho-D-gluconate + NAD+ <=> D-Ribulose 5-phosphate + CO2 + NADH + H+ (R10221, EC 1.1.1.343). Catalysed by 6-phosphogluconate dehydrogenase: BJP62_12115.
4. D-Ribulose 5-phosphate <=> D-Xylulose 5-phosphate (R01529, EC 5.1.3.1). Catalysed by ribulose-phosphate 3-epimerase: BJP62_02065.
5. From the product of step 3: D-Ribulose 5-phosphate <=> D-Ribose 5-phosphate. D-Ribose 5-phosphate <=> D-Ribulose 5-phosphate (R01056, EC 5.3.1.6). Catalysed by ribose 5-phosphate isomerase A: BJP62_14180.
6. D-Ribose 5-phosphate + D-Xylulose 5-phosphate <=> Sedoheptulose 7-phosphate + D-Glyceraldehyde 3-phosphate. Sedoheptulose 7-phosphate + D-Glyceraldehyde 3-phosphate <=> D-Ribose 5-phosphate + D-Xylulose 5-phosphate (R01641, EC 2.2.1.1). Catalysed by transketolase: BJP62_08780.
7. Sedoheptulose 7-phosphate + D-Glyceraldehyde 3-phosphate <=> D-Erythrose 4-phosphate + D-Fructose 6-phosphate (R08575, EC 2.2.1.2). Catalysed by transaldolase: BJP62_13420.
8. D-Erythrose 4-phosphate + D-Xylulose 5-phosphate <=> D-Fructose 6-phosphate + D-Glyceraldehyde 3-phosphate. D-Fructose 6-phosphate + D-Glyceraldehyde 3-phosphate <=> D-Erythrose 4-phosphate + D-Xylulose 5-phosphate (R01067, EC 2.2.1.1). Catalysed by transketolase: BJP62_08780.
9. D-Fructose 6-phosphate <=> alpha-D-Glucose 6-phosphate. alpha-D-Glucose 6-phosphate <=> D-Fructose 6-phosphate (R13199, EC 5.3.1.9). Catalysed by glucose-6-phosphate isomerase: BJP62_16285.
10. alpha-D-Glucose 6-phosphate <=> beta-D-Glucose 6-phosphate (R02739, EC 5.1.3.15, 5.3.1.9). Catalysed by glucose-6-phosphate 1-epimerase: BJP62_04425; glucose-6-phosphate isomerase: BJP62_16285.

[Methylcitrate cycle (module M00982, complete in this genome)]
1. Oxaloacetate + Propanoyl-CoA <=> 2-Methylcitrate. 2-Methylcitrate + CoA <=> Propanoyl-CoA + Oxaloacetate + H2O (R00931, EC 2.3.3.5). Catalysed by 2-methylcitrate synthase: BJP62_00855.
2. 2-Methylcitrate <=> 2-Methyl-trans-aconitate. Reaction R11263.
3. 2-Methyl-trans-aconitate <=> (Z)-But-2-ene-1,2,3-tricarboxylate. Reaction R11264.
- Alternative to steps 2-3: 2-Methylcitrate <=> (Z)-But-2-ene-1,2,3-tricarboxylate. 2-Methylcitrate <=> (Z)-But-2-ene-1,2,3-tricarboxylate + H2O (R04424, EC 4.2.1.79). Catalysed by 2-methylcitrate dehydratase: BJP62_00850.
4. (Z)-But-2-ene-1,2,3-tricarboxylate <=> (2S,3R)-3-Hydroxybutane-1,2,3-tricarboxylate. (2S,3R)-3-Hydroxybutane-1,2,3-tricarboxylate <=> (Z)-But-2-ene-1,2,3-tricarboxylate + H2O (R04425, EC 4.2.1.99). Catalysed by aconitate hydratase 2 / 2-methylisocitrate dehydratase: BJP62_02490.
5. (2S,3R)-3-Hydroxybutane-1,2,3-tricarboxylate <=> Succinate. (2S,3R)-3-Hydroxybutane-1,2,3-tricarboxylate <=> Pyruvate + Succinate (R00409, EC 4.1.3.30). Catalysed by isocitrate/methylisocitrate lyase: BJP62_07950.
6. Succinate <=> Fumarate. Quinone + Succinate <=> Hydroquinone + Fumarate (R02164, EC 1.3.5.1). Catalysed by succinate dehydrogenase flavoprotein subunit: BJP62_00885; succinate dehydrogenase iron-sulfur subunit: BJP62_00890.
7. Fumarate <=> (S)-Malate. (S)-Malate <=> Fumarate + H2O (R01082, EC 4.2.1.2). Catalysed by fumarate hydratase, class I: BJP62_03560; fumarate hydratase, class II: BJP62_16895.
8. (S)-Malate <=> Oxaloacetate. (S)-Malate + NAD+ <=> Oxaloacetate + NADH + H+ (R00342, EC 1.1.1.37). Catalysed by malate dehydrogenase: BJP62_00865.

[Entner-Doudoroff pathway, glucose-6P => glyceraldehyde-3P + pyruvate (module M00008, complete in this genome)]
1. beta-D-Glucose 6-phosphate <=> D-Glucono-1,5-lactone 6-phosphate. Reaction R02736 (BJP62_16300), as in step 1 of module M00004.
2. D-Glucono-1,5-lactone 6-phosphate <=> 6-Phospho-D-gluconate. Reaction R02035 (BJP62_16295, BJP62_06225), as in step 2 of module M00004.
3. 6-Phospho-D-gluconate <=> 2-Dehydro-3-deoxy-6-phospho-D-gluconate. 6-Phospho-D-gluconate <=> 2-Dehydro-3-deoxy-6-phospho-D-gluconate + H2O (R02036, EC 4.2.1.12). Catalysed by phosphogluconate dehydratase: BJP62_16305.
4. 2-Dehydro-3-deoxy-6-phospho-D-gluconate <=> D-Glyceraldehyde 3-phosphate + Pyruvate (R05605, EC 4.1.2.14). Catalysed by 2-dehydro-3-deoxyphosphogluconate aldolase / (4S)-4-hydroxy-2-oxoglutarate aldolase: BJP62_16310; 2-dehydro-3-deoxy-phosphogluconate aldolase: BJP62_05990.

[Ascorbate degradation, ascorbate => D-xylulose-5P (module M00550, complete in this genome)]
1. Ascorbate <=> L-Ascorbate 6-phosphate. Protein N(pi)-phospho-L-histidine + Ascorbate <=> Protein histidine + L-Ascorbate 6-phosphate (R07671, EC 2.7.1.194). Catalysed by ascorbate PTS system EIIA or EIIAB component: BJP62_02130, BJP62_12020; ascorbate PTS system EIIB component: BJP62_02125, BJP62_12015; ascorbate PTS system EIIC component: BJP62_02120, BJP62_12010.
2. L-Ascorbate 6-phosphate <=> 3-Dehydro-L-gulonate 6-phosphate. Reaction R07677.
3. 3-Dehydro-L-gulonate 6-phosphate <=> L-Xylulose 5-phosphate. 3-Dehydro-L-gulonate 6-phosphate + H+ <=> L-Xylulose 5-phosphate + CO2 (R07125, EC 4.1.1.85). Catalysed by 3-dehydro-L-gulonate-6-phosphate decarboxylase: ulaD (BJP62_12025).
4. L-Xylulose 5-phosphate <=> L-Ribulose 5-phosphate. L-Ribulose 5-phosphate <=> L-Xylulose 5-phosphate (R03244, EC 5.1.3.22). Catalysed by L-ribulose-5-phosphate 3-epimerase: BJP62_12030.
5. L-Ribulose 5-phosphate <=> D-Xylulose 5-phosphate (R05850, EC 5.1.3.4). Catalysed by L-ribulose-5-phosphate 4-epimerase: araD (BJP62_12035).

[Assimilatory nitrate reduction, nitrate => ammonia (module M00531, complete in this genome)]
1. Nitrate <=> Nitrite. Nitrite + Acceptor + H2O <=> Nitrate + Reduced acceptor (R00798, EC 1.7.99.-). Catalysed by nitrate reductase / nitrite oxidoreductase, alpha subunit: BJP62_06720, BJP62_12770; nitrate reductase / nitrite oxidoreductase, beta subunit: BJP62_06715, BJP62_12775; assimilatory nitrate reductase catalytic subunit: BJP62_02975; nitrate reductase gamma subunit: BJP62_06705, BJP62_12785.
2. Nitrite <=> Ammonia. Ammonia + 3 NAD+ + 2 H2O <=> Nitrite + 3 NADH + 3 H+ (R00787, EC 1.7.1.4). Catalysed by nitrite reductase [NAD(P)H] small subunit: BJP62_01315, BJP62_02980; nitrite reductase [NAD(P)H] large subunit: BJP62_01310, BJP62_02985. Alternatively: Ammonia + 3 NADP+ + 2 H2O <=> Nitrite + 3 NADPH + 3 H+ (R00789, EC 1.7.1.4). Catalysed by nitrite reductase [NAD(P)H] small subunit: BJP62_01315, BJP62_02980; nitrite reductase [NAD(P)H] large subunit: BJP62_01310, BJP62_02985.

[Phosphate acetyltransferase-acetate kinase pathway, acetyl-CoA => acetate (module M00579, complete in this genome)]
1. Acetyl-CoA <=> Acetyl phosphate. Acetyl-CoA + Orthophosphate <=> CoA + Acetyl phosphate (R00230, EC 2.3.1.8). Catalysed by phosphate acetyltransferase: BJP62_11785; phosphate acetyltransferase: BJP62_17590.
2. Acetyl phosphate <=> Acetate. ATP + Acetate <=> ADP + Acetyl phosphate (R00315, EC 2.7.2.1). Catalysed by acetate kinase: BJP62_11790.

[Reductive pentose phosphate cycle (Calvin cycle) (module M00165, partly present)]
1. CO2 + D-Ribulose 1,5-bisphosphate <=> 3-Phospho-D-glycerate. Reaction R00024.
2. 3-Phospho-D-glycerate <=> 3-Phospho-D-glyceroyl phosphate. ATP + 3-Phospho-D-glycerate <=> ADP + 3-Phospho-D-glyceroyl phosphate (R01512, EC 2.7.2.3). Catalysed by phosphoglycerate kinase: BJP62_17365.
3. 3-Phospho-D-glyceroyl phosphate <=> D-Glyceraldehyde 3-phosphate. D-Glyceraldehyde 3-phosphate + Orthophosphate + NAD+ <=> 3-Phospho-D-glyceroyl phosphate + NADH + H+ (R01061, EC 1.2.1.12). Catalysed by glyceraldehyde 3-phosphate dehydrogenase (phosphorylating): BJP62_16315.
4. D-Glyceraldehyde 3-phosphate <=> Glycerone phosphate (R01015, EC 5.3.1.1). Catalysed by triosephosphate isomerase (TIM): BJP62_15440, BJP62_15735.
5. D-Glyceraldehyde 3-phosphate + Glycerone phosphate <=> D-Fructose 1,6-bisphosphate. D-Fructose 1,6-bisphosphate <=> Glycerone phosphate + D-Glyceraldehyde 3-phosphate (R01068, EC 4.1.2.13). Catalysed by fructose-bisphosphate aldolase, class II: BJP62_13770.
6. D-Fructose 1,6-bisphosphate <=> D-Fructose 6-phosphate. Reaction R00762.
7. D-Fructose 6-phosphate + D-Glyceraldehyde 3-phosphate <=> D-Erythrose 4-phosphate + D-Xylulose 5-phosphate. Reaction R01067 (BJP62_08780), as in step 8 of module M00004.
8. D-Erythrose 4-phosphate + Glycerone phosphate <=> Sedoheptulose 1,7-bisphosphate. Sedoheptulose 1,7-bisphosphate <=> Glycerone phosphate + D-Erythrose 4-phosphate (R01829, EC 4.1.2.13). Catalysed by fructose-bisphosphate aldolase, class II: BJP62_13770.
9. From the product of step 7: D-Erythrose 4-phosphate + D-Fructose 6-phosphate <=> Sedoheptulose 7-phosphate + D-Glyceraldehyde 3-phosphate. Reaction R08575 (BJP62_13420), as in step 7 of module M00004.
10. From the product of step 8: Sedoheptulose 1,7-bisphosphate <=> Sedoheptulose 7-phosphate. Reaction R01845.
11. Sedoheptulose 7-phosphate + D-Glyceraldehyde 3-phosphate <=> D-Ribose 5-phosphate + D-Xylulose 5-phosphate. Reaction R01641 (BJP62_08780), as in step 6 of module M00004.
12. D-Ribose 5-phosphate <=> D-Ribulose 5-phosphate. Reaction R01056 (BJP62_14180), as in step 5 of module M00004.
13. From the product of step 11: D-Xylulose 5-phosphate <=> D-Ribulose 5-phosphate. Reaction R01529 (BJP62_02065), as in step 4 of module M00004.
14. D-Ribulose 5-phosphate <=> D-Ribulose 1,5-bisphosphate. Reaction R01523.

[Reductive citrate cycle (Arnon-Buchanan cycle) (module M00173, partly present)]
1. Acetyl-CoA <=> Pyruvate. Reaction R01196 or R10866.
2. Pyruvate <=> Phosphoenolpyruvate. ATP + Pyruvate + H2O <=> AMP + Phosphoenolpyruvate + Orthophosphate (R00199, EC 2.7.9.2). Catalysed by pyruvate, water dikinase: BJP62_01445.
3. Phosphoenolpyruvate <=> Oxaloacetate. Orthophosphate + Oxaloacetate <=> H2O + Phosphoenolpyruvate + CO2 (R00345, EC 4.1.1.31). Catalysed by phosphoenolpyruvate carboxylase: BJP62_08965.
4. Oxaloacetate <=> (S)-Malate. Reaction R00342 (BJP62_00865), as in step 8 of module M00982.
5. (S)-Malate <=> Fumarate. Reaction R01082 (BJP62_03560, BJP62_16895), as in step 7 of module M00982.
6. Fumarate <=> Succinate. Reaction R02164 (BJP62_00885, BJP62_00890), as in step 6 of module M00982.
7. Succinate <=> Succinyl-CoA. ATP + Succinate + CoA <=> ADP + Orthophosphate + Succinyl-CoA (R00405, EC 6.2.1.5). Catalysed by succinyl-CoA synthetase alpha subunit: BJP62_00925; succinyl-CoA synthetase beta subunit: BJP62_00920.
8. Succinyl-CoA <=> 2-Oxoglutarate. Reaction R01197.
9. 2-Oxoglutarate <=> Isocitrate. Isocitrate + NADP+ <=> 2-Oxoglutarate + CO2 + NADPH + H+ (R00267, EC 1.1.1.42). Catalysed by isocitrate dehydrogenase: BJP62_14570.
10. Isocitrate <=> cis-Aconitate. Isocitrate <=> cis-Aconitate + H2O (R01900, EC 4.2.1.3). Catalysed by aconitate hydratase: BJP62_02505; aconitate hydratase 2 / 2-methylisocitrate dehydratase: BJP62_02490.
11. cis-Aconitate <=> Citrate. Citrate <=> cis-Aconitate + H2O (R01325, EC 4.2.1.3). Catalysed by aconitate hydratase: BJP62_02505; aconitate hydratase 2 / 2-methylisocitrate dehydratase: BJP62_02490.
12. Citrate <=> (3S)-Citryl-CoA. Reaction R01322.
13. (3S)-Citryl-CoA <=> Oxaloacetate + Acetyl-CoA. Reaction R00354.

[Formaldehyde assimilation, serine pathway (module M00346, partly present)]
1. Glycine <=> L-Serine. 5,10-Methylenetetrahydrofolate + Glycine + H2O <=> Tetrahydrofolate + L-Serine (R00945, EC 2.1.2.1). Catalysed by glycine hydroxymethyltransferase: glyA (BJP62_00775).
2. L-Serine <=> Hydroxypyruvate. Reaction R00588.
3. Hydroxypyruvate <=> D-Glycerate. D-Glycerate + NAD+ <=> Hydroxypyruvate + NADH + H+ (R01388, EC 1.1.1.29). Catalysed by glycerate dehydrogenase: BJP62_04380.
4. D-Glycerate <=> 2-Phospho-D-glycerate. D-Glycerate + ATP <=> 2-Phospho-D-glycerate + ADP (R08572, EC 2.7.1.165). Catalysed by glycerate 2-kinase: BJP62_11350.
5. 2-Phospho-D-glycerate <=> Phosphoenolpyruvate. 2-Phospho-D-glycerate <=> Phosphoenolpyruvate + H2O (R00658, EC 4.2.1.11). Catalysed by enolase 1/2/3: BJP62_02590.
6. Phosphoenolpyruvate <=> Oxaloacetate. Reaction R00345 (BJP62_08965), as in step 3 of module M00173.
7. Oxaloacetate <=> (S)-Malate. Reaction R00342 (BJP62_00865), as in step 8 of module M00982.
8. (S)-Malate <=> L-Malyl-CoA. Reaction R01256.
9. L-Malyl-CoA <=> Glyoxylate. Reaction R00473.
10. Glyoxylate <=> Glycine. Reaction R00588.

[Further reactions]
- Acetyl-CoA <=> Malonyl-CoA. ATP + Acetyl-CoA + HCO3- <=> ADP + Orthophosphate + Malonyl-CoA (R00742, EC 6.4.1.2). Catalysed by acetyl-CoA carboxylase, biotin carboxylase subunit: BJP62_16810; acetyl-CoA carboxylase carboxyl transferase subunit alpha: BJP62_01720; acetyl-CoA carboxylase carboxyl transferase subunit beta: BJP62_01255; acetyl-CoA carboxylase biotin carboxyl carrier protein: BJP62_16815.
- (S)-3-Hydroxybutanoyl-CoA <=> Acetoacetyl-CoA. (S)-3-Hydroxybutanoyl-CoA + NAD+ <=> Acetoacetyl-CoA + NADH + H+ (R01975, EC 1.1.1.35). Catalysed by 3-hydroxyacyl-CoA dehydrogenase: BJP62_03665.
- Acetoacetyl-CoA <=> Acetyl-CoA. 2 Acetyl-CoA <=> CoA + Acetoacetyl-CoA (R00238, EC 2.3.1.16, 2.3.1.9). Catalysed by acetyl-CoA C-acetyltransferase: BJP62_03585; acetyl-CoA acyltransferase: BJP62_03660.
- Acetaldehyde <=> Acetyl-CoA. Acetaldehyde + CoA + NAD+ <=> Acetyl-CoA + NADH + H+ (R00228, EC 1.2.1.10). Catalysed by acetaldehyde dehydrogenase / alcohol dehydrogenase: BJP62_02140.
- Acetoacetyl-CoA <=> (R)-3-Hydroxybutanoyl-CoA. (R)-3-Hydroxybutanoyl-CoA + NADP+ <=> Acetoacetyl-CoA + NADPH + H+ (R01977, EC 1.1.1.36). Catalysed by acetoacetyl-CoA reductase: BJP62_02610.
- (R)-3-Hydroxybutanoyl-CoA <=> Crotonoyl-CoA. (R)-3-Hydroxybutanoyl-CoA <=> Crotonoyl-CoA + H2O (R03027, EC 4.2.1.55). Catalysed by 3-hydroxybutyryl-CoA dehydratase: BJP62_04430.
- Oxaloacetate + Acetyl-CoA <=> Citrate. Citrate + CoA <=> Acetyl-CoA + H2O + Oxaloacetate (R00351, EC 2.3.3.1, 2.3.3.5). Catalysed by citrate synthase: BJP62_00900; 2-methylcitrate synthase: BJP62_00855.
- Isocitrate <=> Oxalosuccinate. Isocitrate + NADP+ <=> Oxalosuccinate + NADPH + H+ (R01899, EC 1.1.1.42). Catalysed by isocitrate dehydrogenase: BJP62_14570.
- Oxalosuccinate <=> 2-Oxoglutarate. Oxalosuccinate <=> 2-Oxoglutarate + CO2 (R00268, EC 1.1.1.42). Catalysed by isocitrate dehydrogenase: BJP62_14570.
- 2-Oxoglutarate <=> L-Glutamate. L-Glutamate + NADP+ + H2O <=> 2-Oxoglutarate + Ammonia + NADPH + H+ (R00248, EC 1.4.1.13, 1.4.1.4). Catalysed by glutamate dehydrogenase (NADP+): BJP62_07380; glutamate synthase (NADPH) large chain: BJP62_14115, BJP62_14125; glutamate synthase (NADPH) small chain: gltD (BJP62_14120), BJP62_14130.
- 5-Oxopentanoate <=> Glutarate. 5-Oxopentanoate + NAD+ + H2O <=> Glutarate + NADH + H+ (R02401, EC 1.2.1.20). Catalysed by succinate-semialdehyde dehydrogenase / glutarate-semialdehyde dehydrogenase: gabD (BJP62_10315).
- L-2-Aminoadipate 6-semialdehyde <=> L-2-Aminoadipate (R13037). Catalysed by L-aminoadipate-semialdehyde dehydrogenase: BJP62_04085.
- 3-Oxoadipyl-CoA <=> Succinyl-CoA. Succinyl-CoA + Acetyl-CoA <=> CoA + 3-Oxoadipyl-CoA (R00829, EC 2.3.1.16). Catalysed by acetyl-CoA acyltransferase: BJP62_03660.
- Acetate <=> Acetyl-CoA. ATP + Acetate + CoA <=> AMP + Diphosphate + Acetyl-CoA (R00235, EC 6.2.1.1). Catalysed by acetyl-CoA synthetase: BJP62_15215.
- 10-Formyltetrahydrofolate <=> 5,10-Methenyltetrahydrofolate. 5,10-Methenyltetrahydrofolate + H2O <=> 10-Formyltetrahydrofolate + H+ (R01655, EC 3.5.4.9). Catalysed by methylenetetrahydrofolate dehydrogenase (NADP+) / methenyltetrahydrofolate cyclohydrolase: BJP62_08085.
- 5,10-Methenyltetrahydrofolate <=> 5,10-Methylenetetrahydrofolate. 5,10-Methylenetetrahydrofolate + NADP+ <=> 5,10-Methenyltetrahydrofolate + NADPH (R01220, EC 1.5.1.5). Catalysed by methylenetetrahydrofolate dehydrogenase (NADP+) / methenyltetrahydrofolate cyclohydrolase: BJP62_08085.
- 5,10-Methylenetetrahydrofolate <=> 5-Methyltetrahydrofolate. 5-Methyltetrahydrofolate + NAD+ <=> 5,10-Methylenetetrahydrofolate + NADH + H+ (R07168, EC 1.5.1.54). Catalysed by methylenetetrahydrofolate reductase (NADH): BJP62_09830.
- (2R)-3-Sulfolactate <=> 3-Sulfopyruvate. (2R)-3-Sulfolactate + NAD+ <=> 3-Sulfopyruvate + NADH + H+ (R07136, EC 1.1.1.37). Catalysed by malate dehydrogenase: BJP62_00865.
- L-Aspartate <=> 4-Phospho-L-aspartate. ATP + L-Aspartate <=> ADP + 4-Phospho-L-aspartate (R00480, EC 2.7.2.4). Catalysed by aspartate kinase: BJP62_16085.
- 4-Phospho-L-aspartate <=> L-Aspartate 4-semialdehyde. L-Aspartate 4-semialdehyde + Orthophosphate + NADP+ <=> 4-Phospho-L-aspartate + NADPH + H+ (R02291, EC 1.2.1.11). Catalysed by aspartate-semialdehyde dehydrogenase: BJP62_01035, BJP62_13210.
- 5-Carboxymethyl-2-hydroxymuconate <=> 5-Carboxy-2-oxohept-3-enedioate (R04379, EC 5.3.3.10). Catalysed by 5-carboxymethyl-2-hydroxymuconate isomerase: BJP62_07955.
- 2-Dehydro-3-deoxy-D-gluconate <=> 2-Dehydro-3-deoxy-6-phospho-D-gluconate. ATP + 2-Dehydro-3-deoxy-D-gluconate <=> ADP + 2-Dehydro-3-deoxy-6-phospho-D-gluconate (R01541, EC 2.7.1.45). Catalysed by 2-dehydro-3-deoxygluconokinase: BJP62_08300.
- D-Fructose 6-phosphate <=> D-Fructose 1,6-bisphosphate. ATP + D-Fructose 6-phosphate <=> ADP + D-Fructose 1,6-bisphosphate (R00756, EC 2.7.1.11). Catalysed by ATP-dependent phosphofructokinase / diphosphate-dependent phosphofructokinase: BJP62_14660, BJP62_16710.
- (S)-Malate <=> Pyruvate + CO2. (S)-Malate + NADP+ <=> Pyruvate + CO2 + NADPH + H+ (R00216, EC 1.1.1.40). Catalysed by malate dehydrogenase (oxaloacetate-decarboxylating)(NADP+): BJP62_01085.
- Sulfate <=> Adenylyl sulfate. ATP + Sulfate <=> Diphosphate + Adenylyl sulfate (R00529, EC 2.7.7.4). Catalysed by sulfate adenylyltransferase subunit 1: BJP62_10505; sulfate adenylyltransferase subunit 2: BJP62_10500.
- 3'-Phosphoadenylyl sulfate <=> Sulfite. Thioredoxin + 3'-Phosphoadenylyl sulfate <=> Thioredoxin disulfide + Sulfite + Adenosine 3',5'-bisphosphate (R02021, EC 1.8.4.8). Catalysed by phosphoadenosine phosphosulfate reductase: BJP62_07270.
- Sulfite <=> Hydrogen sulfide. Hydrogen sulfide + 3 NADP+ + 3 H2O <=> Sulfite + 3 NADPH + 3 H+ (R00858, EC 1.8.1.2). Catalysed by sulfite reductase (NADPH) hemoprotein beta-component: BJP62_06685, BJP62_17475.
- Nitrate <=> Nitrite. Nitrate + Hydroquinone <=> Nitrite + Quinone + H2O (R09497, EC 1.7.5.1). Catalysed by nitrate reductase / nitrite oxidoreductase, alpha subunit: BJP62_06720, BJP62_12770; nitrate reductase / nitrite oxidoreductase, beta subunit: BJP62_06715, BJP62_12775; nitrate reductase gamma subunit: BJP62_06705, BJP62_12785.
- Glycolate <=> Glyoxylate. Glycolate + NAD+ <=> Glyoxylate + NADH + H+ (R00717, EC 1.1.1.29). Catalysed by glycerate dehydrogenase: BJP62_04380.
- (S)-Malate <=> Glyoxylate. (S)-Malate + CoA <=> Acetyl-CoA + H2O + Glyoxylate (R00472, EC 2.3.3.9). Catalysed by malate synthase: BJP62_07965.
- Pyruvate <=> Phosphoenolpyruvate. ATP + Pyruvate <=> ADP + Phosphoenolpyruvate (R00200, EC 2.7.1.40). Catalysed by pyruvate kinase: BJP62_03195, BJP62_10425.
- Phosphonoacetaldehyde <=> Acetaldehyde. Phosphonoacetaldehyde + H2O <=> Acetaldehyde + Orthophosphate (R00747, EC 3.11.1.1). Catalysed by phosphonoacetaldehyde hydrolase: BJP62_06130, BJP62_17655.
- Pyruvate <=> Acetyl-CoA. Pyruvate + CoA + NAD+ <=> Acetyl-CoA + CO2 + NADH + H+ (R00209, EC 1.2.1.104). Catalysed by pyruvate dehydrogenase E1 component: BJP62_16280; dihydrolipoyl dehydrogenase: BJP62_00915, BJP62_11855, BJP62_16270; pyruvate dehydrogenase E2 component (dihydrolipoyllysine-residue acetyltransferase): BJP62_16275.
- Pyruvate <=> Acetyl-CoA. Acetyl-CoA + Formate <=> CoA + Pyruvate (R00212, EC 2.3.1.54). Catalysed by formate C-acetyltransferase: BJP62_01380.
- Succinate semialdehyde <=> Succinate. Succinate semialdehyde + NAD+ + H2O <=> Succinate + NADH + H+ (R00713, EC 1.2.1.16). Catalysed by succinate-semialdehyde dehydrogenase / glutarate-semialdehyde dehydrogenase: gabD.
